Purine catabolism in Enterococcus faecium UAA1484
Subsystem of AGORA2 Enterococcus faecium UAA1484, a genome-scale metabolic model of Enterococcus faecium UAA1484, version 2.01. It holds 7 reactions and 6 genes.

1. 5aizc decarboxylase (5AIZCDC), EC 4.1.1.21
   5-amino-1-(5-phospho-D-ribosyl)imidazole-4-carboxylate + proton → 5-amino-1-(5-phospho-D-ribosyl)imidazole + Carbon dioxide  (cytosol)
   Genes: (UA7_RS06040 and UA7_RS06045) or UA7_RS06045 or UA7_RS06040

2. Purine-Nucleoside Phosphorylase (Deoxyadenosine) (PUNP2), EC 2.4.2.1
   2-deoxyadenosine + hydrogenphosphate ⇌ 2-Deoxy-D-ribose 1-phosphate + Adenine  (cytosol)
   Genes: UA7_RS00315 or UA7_RS00320

3. Purine-Nucleoside Phosphorylase (Deoxyguanosine) (PUNP4), EC 2.4.2.1, 2.4.2.4
   Deoxyguanosine + hydrogenphosphate ⇌ 2-Deoxy-D-ribose 1-phosphate + Guanine  (cytosol)
   Genes: UA7_RS00320 or UA7_RS00315

4. Purine-Nucleoside Phosphorylase (Deoxyinosine) (PUNP6), EC 2.4.2.1, 2.4.2.4
   Deoxyinosine + hydrogenphosphate ⇌ 2-Deoxy-D-ribose 1-phosphate + Hypoxanthine  (cytosol)
   Genes: UA7_RS00315 or UA7_RS00320

5. Purine-Nucleoside Phosphorylase (Inosine) (PUNP5), EC 2.4.2.1, 2.4.2.15
   Inosine + hydrogenphosphate ⇌ Hypoxanthine + alpha-D-Ribose 1-phosphate  (cytosol)
   Genes: UA7_RS00320 or UA7_RS00315

6. Purine-Nucleoside Phosphorylase (Guanosine) (PUNP3), EC 2.4.2.1, 2.4.2.15
   Guanosine + hydrogenphosphate ⇌ Guanine + alpha-D-Ribose 1-phosphate  (cytosol)
   Genes: UA7_RS00320 or UA7_RS00315

7. xanthine phosphoribosyltransferase (XPPT), EC 2.4.2.22, 2.4.2.8
   5-Phospho-alpha-D-ribose 1-diphosphate + Xanthine → Diphosphate + Xanthosine 5-phosphate  (cytosol)
   Genes: UA7_RS10985 or UA7_RS06030